A KEGG organism pathway
Organism: Pseudonocardia sp. EC080610-09 (Prokaryotes > Bacteria > Actinomycetota > Pseudonocardia)
Derived from the reference map by orthology, which does not show that the pathway is active here.

Reaction sequence 1:
(1) Phosphatidylethanolamine => Phosphatidyl-N-methylethanolamine. S-Adenosyl-L-methionine + Phosphatidylethanolamine <=> S-Adenosyl-L-homocysteine + Phosphatidyl-N-methylethanolamine (R02056, EC 2.1.1.17). Catalysed by phosphatidylethanolamine/phosphatidyl-N-methylethanolamine N-methyltransferase: AD006_25860, AD006_22255, AD006_26945.
(2) Phosphatidyl-N-methylethanolamine => Phosphatidyl-N-dimethylethanolamine. S-Adenosyl-L-methionine + Phosphatidyl-N-methylethanolamine <=> S-Adenosyl-L-homocysteine + Phosphatidyl-N-dimethylethanolamine (R03424, EC 2.1.1.71). Catalysed by phosphatidylethanolamine/phosphatidyl-N-methylethanolamine N-methyltransferase: AD006_25860, AD006_22255, AD006_26945.
(3) Phosphatidyl-N-dimethylethanolamine => Phosphatidylcholine. S-Adenosyl-L-methionine + Phosphatidyl-N-dimethylethanolamine <=> S-Adenosyl-L-homocysteine + Phosphatidylcholine (R01320, EC 2.1.1.71). Catalysed by phosphatidylethanolamine/phosphatidyl-N-methylethanolamine N-methyltransferase: AD006_25860, AD006_22255, AD006_26945.

Reaction sequence 2:
(1) Phosphatidate => CDP-diacylglycerol. CTP + Phosphatidate <=> Diphosphate + CDP-diacylglycerol (R01799, EC 2.7.7.41). Catalysed by phosphatidate cytidylyltransferase: AD006_26130.
(2) CDP-diacylglycerol => Phosphatidylserine. CDP-diacylglycerol + L-Serine <=> CMP + Phosphatidylserine (R01800, EC 2.7.8.8). Catalysed by CDP-diacylglycerol---serine O-phosphatidyltransferase: AD006_07915.
(3) Phosphatidylserine => Phosphatidylethanolamine. Phosphatidylserine <=> Phosphatidylethanolamine + CO2 (R02055, EC 4.1.1.65). Catalysed by phosphatidylserine decarboxylase: AD006_07910.

Further reactions:
  1,2-Diacyl-sn-glycerol => Phosphatidate. ATP + 1,2-Diacyl-sn-glycerol <=> ADP + Phosphatidate (R02240, EC 2.7.1.107). Catalysed by diacylglycerol kinase (ATP): AD006_03050.
  sn-Glycero-3-phosphocholine => sn-Glycerol 3-phosphate + Choline. sn-Glycero-3-phosphocholine + H2O <=> Choline + sn-Glycerol 3-phosphate (R01030, EC 3.1.4.46). Catalysed by glycerophosphoryl diester phosphodiesterase: AD006_03575, AD006_13200, AD006_19010, AD006_23565.
  sn-Glycerol 3-phosphate <=> Glycerone phosphate. sn-Glycerol 3-phosphate + NAD+ <=> Glycerone phosphate + NADH + H+ (R00842, EC 1.1.1.94). Catalysed by glycerol-3-phosphate dehydrogenase (NAD(P)+): AD006_11785.
  1-Acyl-sn-glycerol 3-phosphate => Phosphatidate. Phosphatidate + CoA <=> 1-Acyl-sn-glycerol 3-phosphate + Acyl-CoA (R02241, EC 2.3.1.51). Catalysed by 1-acyl-sn-glycerol-3-phosphate acyltransferase: AD006_06420, AD006_21350, AD006_23365, AD006_11780.
  sn-Glycerol 3-phosphate <=> Glycerone phosphate. sn-Glycerol 3-phosphate + NADP+ <=> Glycerone phosphate + NADPH + H+ (R00844, EC 1.1.1.94). Catalysed by glycerol-3-phosphate dehydrogenase (NAD(P)+): AD006_11785.
  sn-Glycerol 3-phosphate <=> Glycerone phosphate. sn-Glycerol 3-phosphate + FAD <=> Glycerone phosphate + FADH2 (R00848, EC 1.1.5.3). Catalysed by glycerol-3-phosphate dehydrogenase: AD006_27020.
  Ethanolamine <=> Acetaldehyde. Ethanolamine <=> Acetaldehyde + Ammonia (R00749, EC 4.3.1.7). Catalysed by ethanolamine ammonia-lyase large subunit: AD006_09055; ethanolamine ammonia-lyase small subunit: AD006_09050.
  sn-Glycero-3-phosphoethanolamine => Ethanolamine + sn-Glycerol 3-phosphate. sn-Glycero-3-phosphoethanolamine + H2O <=> Ethanolamine + sn-Glycerol 3-phosphate (R01470, EC 3.1.4.46). Catalysed by glycerophosphoryl diester phosphodiesterase: AD006_03575, AD006_13200, AD006_19010, AD006_23565.
  CDP-diacylglycerol => Phosphatidylglycerophosphate. CDP-diacylglycerol + sn-Glycerol 3-phosphate <=> CMP + Phosphatidylglycerophosphate (R01801, EC 2.7.8.5). Catalysed by CDP-diacylglycerol---glycerol-3-phosphate 3-phosphatidyltransferase: AD006_25685.
  CDP-diacylglycerol + Phosphatidylglycerol => Cardiolipin. Phosphatidylglycerol + CDP-diacylglycerol <=> Cardiolipin + CMP (R02030, EC 2.7.8.41). Catalysed by cardiolipin synthase (CMP-forming): AD006_20000.

Name of this pathway: Glycerophospholipid metabolism - Pseudonocardia sp. EC080610-09
KEGG pathway pseq00564
Class: Metabolism > Lipid metabolism

Modules complete in this genome:
  Phosphatidylcholine (PC) biosynthesis, PE => PC (M00091)
  Phosphatidylethanolamine (PE) biosynthesis, PA => PS => PE (M00093)
